A KEGG organism pathway
Organism: Halomonas sp. SS10-MC5 (Prokaryotes > Bacteria > other Gammaproteobacteria > Halomonas)
Derived from the reference map by orthology, which does not show that the pathway is active here.

[Reaction sequence 1]
1) alpha-D-Glucose => alpha-D-Glucose 6-phosphate. ATP + alpha-D-Glucose <=> ADP + alpha-D-Glucose 6-phosphate (R01786, EC 2.7.1.2). Catalysed by glucokinase: glk (I4484_15570).
2) alpha-D-Glucose 6-phosphate <=> D-Fructose 6-phosphate (R13199, EC 5.3.1.9). Catalysed by glucose-6-phosphate isomerase: pgi (I4484_14970), pgi (I4484_19800).
3) D-Fructose 6-phosphate => D-Fructose 1,6-bisphosphate. ATP + D-Fructose 6-phosphate <=> ADP + D-Fructose 1,6-bisphosphate (R00756, EC 2.7.1.11). Catalysed by ATP-dependent phosphofructokinase / diphosphate-dependent phosphofructokinase: I4484_13255.
4) D-Fructose 1,6-bisphosphate <=> Glycerone phosphate + D-Glyceraldehyde 3-phosphate (R01068, EC 4.1.2.13). Catalysed by fructose-bisphosphate aldolase, class II: I4484_01935; fructose-bisphosphate aldolase, class I: I4484_01960.
5) Glycerone phosphate <=> D-Glyceraldehyde 3-phosphate. D-Glyceraldehyde 3-phosphate <=> Glycerone phosphate (R01015, EC 5.3.1.1). Catalysed by triosephosphate isomerase (TIM): I4484_19640.
6) D-Glyceraldehyde 3-phosphate <=> 3-Phospho-D-glyceroyl phosphate. D-Glyceraldehyde 3-phosphate + Orthophosphate + NAD+ <=> 3-Phospho-D-glyceroyl phosphate + NADH + H+ (R01061, EC 1.2.1.12). Catalysed by glyceraldehyde 3-phosphate dehydrogenase (phosphorylating): I4484_13100, gap (I4484_19785).
7) 3-Phospho-D-glyceroyl phosphate <=> 3-Phospho-D-glycerate. ATP + 3-Phospho-D-glycerate <=> ADP + 3-Phospho-D-glyceroyl phosphate (R01512, EC 2.7.2.3). Catalysed by phosphoglycerate kinase: I4484_01940.
8) 3-Phospho-D-glycerate <=> 2-Phospho-D-glycerate. 2-Phospho-D-glycerate <=> 3-Phospho-D-glycerate (R01518, EC 5.4.2.12). Catalysed by 2,3-bisphosphoglycerate-independent phosphoglycerate mutase: I4484_00145.
9) 2-Phospho-D-glycerate <=> Phosphoenolpyruvate. 2-Phospho-D-glycerate <=> Phosphoenolpyruvate + H2O (R00658, EC 4.2.1.11). Catalysed by enolase 1/2/3: eno (I4484_02870).
10) Phosphoenolpyruvate => Pyruvate. ATP + Pyruvate <=> ADP + Phosphoenolpyruvate (R00200, EC 2.7.1.40). Catalysed by pyruvate kinase: pyk (I4484_16225), pyk (I4484_19790).

[Reaction sequence 2]
1) Pyruvate + Thiamin diphosphate => 2-(alpha-Hydroxyethyl)thiamine diphosphate. Pyruvate + Thiamin diphosphate <=> 2-(alpha-Hydroxyethyl)thiamine diphosphate + CO2 (R00014, EC 1.2.4.1). Catalysed by pyruvate dehydrogenase E1 component subunit beta: I4484_08940; pyruvate dehydrogenase E1 component: aceE (I4484_04305).
2) 2-(alpha-Hydroxyethyl)thiamine diphosphate + Enzyme N6-(lipoyl)lysine <=> [Dihydrolipoyllysine-residue acetyltransferase] S-acetyldihydrolipoyllysine + Thiamin diphosphate (R03270, EC 1.2.4.1). Catalysed by pyruvate dehydrogenase E1 component subunit beta: I4484_08940; pyruvate dehydrogenase E1 component: aceE.
3) [Dihydrolipoyllysine-residue acetyltransferase] S-acetyldihydrolipoyllysine <=> Acetyl-CoA + Enzyme N6-(dihydrolipoyl)lysine. Acetyl-CoA + Enzyme N6-(dihydrolipoyl)lysine <=> CoA + [Dihydrolipoyllysine-residue acetyltransferase] S-acetyldihydrolipoyllysine (R02569, EC 2.3.1.12). Catalysed by pyruvate dehydrogenase E2 component (dihydrolipoyllysine-residue acetyltransferase): I4484_08945, aceF (I4484_04310).
* Alternative to steps 1-3: Pyruvate => Acetyl-CoA. Pyruvate + CoA + NAD+ <=> Acetyl-CoA + CO2 + NADH + H+ (R00209, EC 1.2.1.104). Catalysed by pyruvate dehydrogenase E1 component subunit beta: I4484_08940; pyruvate dehydrogenase E1 component: aceE; dihydrolipoyl dehydrogenase: lpdA (I4484_07080), I4484_17165, I4484_03400; pyruvate dehydrogenase E2 component (dihydrolipoyllysine-residue acetyltransferase): I4484_08945, aceF.
4) Enzyme N6-(dihydrolipoyl)lysine <=> Enzyme N6-(lipoyl)lysine. Enzyme N6-(dihydrolipoyl)lysine + NAD+ <=> Enzyme N6-(lipoyl)lysine + NADH + H+ (R07618, EC 1.8.1.4). Catalysed by dihydrolipoyl dehydrogenase: lpdA, I4484_17165, I4484_03400.

[Further reactions]
* Oxaloacetate => Phosphoenolpyruvate. ATP + Oxaloacetate <=> ADP + Phosphoenolpyruvate + CO2 (R00341, EC 4.1.1.49). Catalysed by phosphoenolpyruvate carboxykinase (ATP): I4484_15280.
* alpha-D-Glucose <=> beta-D-Glucose (R01602, EC 5.1.3.3). Catalysed by aldose 1-epimerase: I4484_06120.
* beta-D-Glucose => beta-D-Glucose 6-phosphate. ATP + beta-D-Glucose <=> ADP + beta-D-Glucose 6-phosphate (R01600, EC 2.7.1.2). Catalysed by glucokinase: glk.
* alpha-D-Glucose 6-phosphate <=> beta-D-Glucose 6-phosphate (R02739, EC 5.1.3.15, 5.3.1.9). Catalysed by glucose-6-phosphate 1-epimerase: I4484_15575; glucose-6-phosphate isomerase: pgi.
* alpha-D-Glucose 6-phosphate <=> beta-D-Fructose 6-phosphate (R02740, EC 5.3.1.9). Catalysed by glucose-6-phosphate isomerase: pgi.
* D-Fructose 6-phosphate <=> D-Fructose 1,6-bisphosphate. Diphosphate + D-Fructose 6-phosphate <=> Orthophosphate + D-Fructose 1,6-bisphosphate (R00764, EC 2.7.1.90). Catalysed by ATP-dependent phosphofructokinase / diphosphate-dependent phosphofructokinase: I4484_13255.
* Pyruvate <=> Phosphoenolpyruvate. ATP + Pyruvate + H2O <=> AMP + Phosphoenolpyruvate + Orthophosphate (R00199, EC 2.7.9.2). Catalysed by pyruvate, water dikinase: ppsA (I4484_09955).
* Acetate => Acetyl-CoA. ATP + Acetate + CoA <=> AMP + Diphosphate + Acetyl-CoA (R00235, EC 6.2.1.1). Catalysed by acetyl-CoA synthetase: I4484_08055, acsA (I4484_08935), acs (I4484_04350).
* Acetaldehyde <=> Acetate. Acetaldehyde + NAD+ + H2O <=> Acetate + NADH + H+ (R00710, EC 1.2.1.3). Catalysed by aldehyde dehydrogenase (NAD+): I4484_16575.
* Acetaldehyde <=> Acetate. Acetaldehyde + NADP+ + H2O <=> Acetate + NADPH + H+ (R00711, EC 1.2.1.-). Catalysed by aldehyde dehydrogenase: I4484_16005.
* Ethanol <=> Acetaldehyde. Ethanol + NAD+ <=> Acetaldehyde + NADH + H+ (R00754, EC 1.1.1.1). Catalysed by alcohol dehydrogenase: I4484_03540; S-(hydroxymethyl)glutathione dehydrogenase / alcohol dehydrogenase: I4484_18755, I4484_04990; alcohol dehydrogenase, propanol-preferring: I4484_14025.
* D-Glucose 1-phosphate <=> alpha-D-Glucose 6-phosphate (R00959, EC 5.4.2.2). Catalysed by phosphomannomutase / phosphoglucomutase: I4484_02455.
* Ethanol <=> Acetaldehyde. Ethanol + 2 Ferricytochrome c <=> 2 Ferrocytochrome c + Acetaldehyde + 2 H+ (R05198, EC 1.1.2.8). Catalysed by alcohol dehydrogenase (cytochrome c): I4484_16010.

The pathway described above: Glycolysis / Gluconeogenesis - Halomonas sp. SS10-MC5
KEGG pathway hcam00010
Class: Metabolism > Carbohydrate metabolism

[Modules complete in this genome]
* Glycolysis, core module involving three-carbon compounds (M00002)
* Glycolysis (Embden-Meyerhof pathway), glucose => pyruvate (M00001)
* Pyruvate oxidation, pyruvate => acetyl-CoA (M00307)
